AGORA2 Staphylococcus aureus subsp aureus IS 111: CoA synthesis
Organism: Staphylococcus aureus subsp aureus IS 111
11 reactions and 11 genes.

- apoprotein + CoA -> acyl carrier protein + H+ + adenosine 3,5-bismonophosphate(4-) in the cytosol. acyl-carrier protein synthase (EC 2.7.8.7), encoded by IS111_RS08530.
- 3-methyl-2-oxobutanoate + H2O + 5,10-Methylenetetrahydrofolate -> 2-Dehydropantoate + 5,6,7,8-Tetrahydrofolate in the cytosol. 3-methyl-2-oxobutanoate hydroxymethyltransferase (EC 2.1.2.11), encoded by 904782.3.2456.peg.
- 2-Dehydropantoate + H+ + NADPH -> NADP+ + (R)-Pantoate in the cytosol. 2-dehydropantoate 2-reductase (EC 1.1.1.169), encoded by 904782.3.1765.peg or 904782.3.2455.peg.
- beta-alanine + ATP + (R)-Pantoate -> AMP + H+ + (R)-Pantothenate + Diphosphate in the cytosol. pantothenate synthase (EC 6.3.2.1), encoded by 904782.3.2457.peg.
- ATP + (R)-Pantothenate -> D-4-Phosphopantothenate + ADP + H+ in the cytosol. Pantothenate Kinase (EC 2.7.1.33), encoded by 904782.3.554_8.peg.
- D-4-Phosphopantothenate + ATP + L-cysteine -> N-((R)-4-Phosphopantothenoyl)-L-cysteine + AMP + H+ + Diphosphate in the cytosol. Phosphopantothenate-Cysteine Ligase (EC 6.3.2.-, 6.3.2.5), encoded by IS111_RS09885.
- N-((R)-4-Phosphopantothenoyl)-L-cysteine + H+ -> CO2 + Pantetheine 4-phosphate in the cytosol. Phosphopantothenoylcysteine Decarboxylase (EC 4.1.1.36), encoded by 904782.3.1105.peg or 904782.3.668.peg.
- ATP + H+ + Pantetheine 4-phosphate -> Dephospho-CoA + Diphosphate in the cytosol. Phosphopantetheine Adenylyltransferase (Ec 2.7.7.3), encoded by 904782.3.98_15.peg.
- ATP + Dephospho-CoA -> ADP + CoA + H+ in the cytosol. Dephospho Coenzyme A Kinase (EC 2.7.1.24), encoded by 904782.3.2685_12.peg.
- ATP + pantetheine <-> ADP + H+ + Pantetheine 4-phosphate in the cytosol. ATP:Pantothenate 4-Phosphotransferase (EC 2.7.1.33), encoded by 904782.3.554_8.peg.
- D-4-Phosphopantothenate + CTP + L-cysteine -> N-((R)-4-Phosphopantothenoyl)-L-cysteine + CMP + H+ + Diphosphate in the cytosol. (R)-4-Phosphopantothenate:L-Cysteine Ligase Ec:6.3.2.5, encoded by 904782.3.1105.peg.

Genes: IS111_RS08530, 904782.3.2685_12.peg, 904782.3.1765.peg, 904782.3.2455.peg, 904782.3.2456.peg, 904782.3.2457.peg, 904782.3.554_8.peg, 904782.3.1105.peg, 904782.3.668.peg, IS111_RS09885, 904782.3.98_15.peg